combine_halo_meta100_iJO1366_gap_fill_with_core_biomass_without_missing_genes (Halo-GEM): palmitate biosynthesis II (bacteria and plants)
Organism: an organism that the file does not name
12 reactions and 3 genes.

- (2E)-Octenoyl-[acp] + NADH + H+ => NAD+ + Octanoyl-ACP in the cytosol. octanoyl-[acp] reductase;octanoyl-[acyl-carrier-protein] reductase (EC 1.3.1.9), encoded by g0106.
- Malonyl-acyl-carrierprotein- + Octanoyl-ACP + H+ => 3-oxodecanoyl-acp + Acyl carrier protein + CO2 in the cytosol. beta-ketodecanoyl-[acp] synthase;octanoyl-[acp]:malonyl-[acyl-carrier protein] C-acyltransferase (decarboxylating);3-oxodecanoyl-[acp] synthase (EC 2.3.1.179, 2.3.1.41), encoded by g2077.
- (2E)-Hexadecenoyl-[acp] + NADH + H+ => NAD+ + Palmitoyl-ACP in the cytosol. palmitoyl-[acp] reductase;palmitoyl-[acyl-carrier-protein] reductase (EC 1.3.1.9), encoded by g0106.
- NADH + H+ + O-(S-2E-decenoylpantetheine-4'-phosphoryl)-L-serine residue => Decanoyl-ACP + NAD+ in the cytosol. decanoyl-[acp] reductase;decanoyl-[acyl-carrier-protein] reductase (EC 1.3.1.9), encoded by g0106.
- Decanoyl-ACP + Malonyl-acyl-carrierprotein- + H+ => 3-oxododecanoyl-acp + Acyl carrier protein + CO2 in the cytosol. 3-oxo-dodecanoyl-[acp] synthase;beta-ketododecanoyl-[acp] synthase;decanoyl-[acp]:malonyl-[acyl-carrier protein] C-acyltransferase (decarboxylating) (EC 2.3.1.179, 2.3.1.41), encoded by g2077.
- Crotonyl-ACPs + NADH + H+ => Butyryl-ACP + NAD+ in the cytosol. crotonyl-[acyl-carrier-protein] reductase (NADH);crotonyl-[acp] reductase (EC 1.3.1.9), encoded by g0106 or g0855.
- (2E)-Dodecenoyl-[acp] + NADH + H+ => Dodecanoyl-ACP + NAD+ in the cytosol. dodecanoyl-[acp] reductase;dodecanoyl-[acyl-carrier-protein] reductase;dodeconyl-[acp] reductase (EC 1.3.1.9), encoded by g0106.
- Dodecanoyl-ACP + Malonyl-acyl-carrierprotein- + H+ => 3-oxotetradecanoyl-acp + Acyl carrier protein + CO2 in the cytosol. 3-oxo-meristoyl-[acp] synthase;a dodecanoyl-[acp]:malonyl-[acyl-carrier protein] C-acyltransferase (decarboxylating);beta-ketomeristoyl-[acp] synthase (EC 2.3.1.179, 2.3.1.41, 2.3.1.85, 2.3.1.86), encoded by g2077.
- (2E)-Hexenoyl-[acp] + NADH + H+ => Hexanoyl-ACP + NAD+ in the cytosol. hexanoyl-[acyl-carrier-protein] reductase;hexanoyl-[acp] reductase (EC 1.3.1.9), encoded by g0106.
- Hexanoyl-ACP + Malonyl-acyl-carrierprotein- + H+ => 3-oxooctanoyl-acp + Acyl carrier protein + CO2 in the cytosol. beta-ketooctanoyl-[acp] synthase;hexanoyl-[acp]:malonyl-[acyl-carrier protein] C-acyltransferase (decarboxylating);3-oxo-octanoyl-[acp] synthase (EC 2.3.1.179, 2.3.1.41), encoded by g2077.
- NADH + H+ + (2E)-Tetradecenoyl-[acp] => Myristoyl-ACP + NAD+ in the cytosol. myristoyl-[acyl-carrier-protein] reductase;myristoyl-[acp] reductase (EC 1.3.1.9), encoded by g0106.
- Malonyl-acyl-carrierprotein- + Myristoyl-ACP + H+ => 3-oxohexadecanoyl-acp + Acyl carrier protein + CO2 in the cytosol. myristoyl-[acyl-carrier protein]:malonyl-[acyl-carrier protein] C-acyltransferase (decarboxylating);beta-ketopalmityl-[acp] synthase;3-oxo-palmitoyl-[acp] synthase (EC 2.3.1.179, 2.3.1.41), encoded by g2077.

Genes: g0106, g2077, g0855